L_lactis_NZ9000 (DriesClose/Validation-PaRMMoSaHN): autoinducer AI-2 biosynthesis II (Vibrio)
Organism: an organism or community that the file does not name
6 reactions and 2 genes.

- H2O + S-Adenosyl-homocysteine <=> Adenine + S-Ribosylhomocysteine in the cytosol. S-Adenosyl-L-homocysteine homocysteinylribohydrolase (EC 3.2.2.9), encoded by KDHFCO_10710.
- H2O + 5-Methylthioadenosine <=> Adenine + 5-Methylthio-D-ribose in the cytosol. Methylthioadenosine methylthioribohydrolase (EC 3.2.2.9, 3.2.2.16), encoded by KDHFCO_10710.
- H2O + 5'-Deoxyadenosine <=> Adenine + 5'-deoxyribose in the cytosol. 5'-deoxyadenosine nuclosidase (EC 3.2.2.9), encoded by KDHFCO_10710.
- H2O + 5'-Deoxyadenosine <=> Adenine + 5-Deoxy-D-ribose in the cytosol. 5'-deoxyadenosine nuclosidase (EC 3.2.2.9), encoded by KDHFCO_10710.
- H2O + S-Ribosylhomocysteine <=> Homocysteine + D-Ribose in the cytosol. S-(5-deoxy-D-ribos-5-yl)-L-homocysteine homocysteine-lyase (EC 4.4.1.21, 3.13.1.2), encoded by KDHFCO_01445.
- S-Ribosylhomocysteine <=> Homocysteine + 4-5-dihydroxy-2-3-pentanedione in the cytosol. S-ribosylhomocysteine lyase (EC 4.4.1.21, 3.13.1.2), encoded by KDHFCO_01445.